Path2Models BMID000000141087: Glyoxylate and dicarboxylate metabolism
Organism: Streptococcus salivarius (strain CCHSS3)
13 reactions and 14 genes.
The model assigns no subsystems; reactions are grouped by the KEGG pathway of their KEGG reaction, so a group may be only a fragment of its pathway. Arrows are two-way because the pipeline did not curate directions.

reaction | equation | compartment | EC | gene rule | PMID
MNXR30609_i: isocitrate hydro-lyase (cis-aconitate-forming) | H2O + cis-aconitate(3-) ⇌ isocitrate(3-) | intracellular | 4.2.1.3 | SALIVB_1288 | -
MNXR443_i: citrate hydro-lyase (cis-aconitate-forming) | H2O + cis-aconitate(3-) ⇌ citrate | intracellular | 4.2.1.3, 4.2.1.4 | SALIVB_1288 or MetaCyc_GI6B_1271_MONOMER | -
MNXR1298_i: acetyl-CoA:oxaloacetate C-acetyltransferase (thioester-hydrolysing) | H2O + acetyl-CoA(4-) + oxaloacetate ⇌ H(+) + CoA + citrate | intracellular | 2.3.3.1, 2.3.3.3, 4.1.3.7 | SALIVB_1287 or MetaCyc_GI6B_1270_MONOMER | -
MNXR32767_i: L-Glutamate:ammonia ligase (ADP-forming) | H(+) + L-glutamine zwitterion + ADP + phosphate ⇌ NH4(+) + ATP + L-glutamate | intracellular | 6.3.1.2 | SALIVB_1911 or MetaCyc_GI6B_1874_MONOMER | -
MNXR2758_i: glycine synthase | glycine + (6S)-5,6,7,8-tetrahydrofolate + NAD(+) ⇌ NADH(2-) + CO(2) + NH4(+) + (6R)-5,10-methylenetetrahydrofolate | intracellular | 1.4.4.2, 1.8.1.4, 2.1.2.10 | MetaCyc_GI6B_1053_MONOMER | -
MNXR2200_i: Formate:NAD+ oxidoreductase | formate + NAD(+) ⇌ NADH(2-) + CO(2) | intracellular | 1.2.1.2 | - | -
MNXR3464_i: (S)-malate:NAD+ oxidoreductase | H(+) + NADH(2-) + oxaloacetate ⇌ NAD(+) + (S)-malate | intracellular | 1.1.1.299, 1.1.1.37, 1.1.1.38 | MetaCyc_GI6B_821_MONOMER | -
MNXR2619_i: 5,10-Methylenetetrahydrofolate:glycine hydroxymethyltransferase | (6R)-5,10-methylenetetrahydrofolate + H2O + glycine ⇌ L-serine + (6S)-5,6,7,8-tetrahydrofolate | intracellular | 2.1.2.1 | SALIVB_0840 or MetaCyc_GI6B_837_MONOMER | -
MNXR5465_i: L-Serine:glyoxylate aminotransferase | L-serine + glyoxylate ⇌ glycine + 3-hydroxypyruvate | intracellular | 2.6.1.45 | SALIVB_0840 | -
MNXR2317_i: 10-Formyltetrahydrofolate amidohydrolase | H2O + 10-formyltetrahydrofolate(2-) ⇌ H(+) + formate + (6S)-5,6,7,8-tetrahydrofolate | intracellular | 3.5.1.10 | - | -
MNXR2756_i: ATP:(R)-glycerate 3-phosphotransferase | H(+) + 3-phospho-D-glycerate + ADP ⇌ D-glycerate + ATP | intracellular | 2.7.1.31 | SALIVB_1440 or MetaCyc_GI6B_1420_MONOMER | -
MNXR4193_i: 2-Phosphoglycolate phosphohydrolase | H2O + 2-phosphonatoglycolate(3-) ⇌ glycolate + phosphate | intracellular | 3.1.3.18 | SALIVB_0998 or MetaCyc_GI6B_510_MONOMER | -
MNXR1045_i: hydrogen-peroxide:hydrogen-peroxide oxidoreductase | 2 H2O + dioxygen ⇌ 2 hydrogen peroxide | intracellular | 1.11.1.21, 1.11.1.6 | - | -

Genes: SALIVB_1288, MetaCyc_GI6B_1271_MONOMER, SALIVB_1287, MetaCyc_GI6B_1270_MONOMER, SALIVB_1911, MetaCyc_GI6B_1874_MONOMER, SALIVB_1440, MetaCyc_GI6B_1420_MONOMER, SALIVB_0840, MetaCyc_GI6B_837_MONOMER, SALIVB_0998, MetaCyc_GI6B_510_MONOMER, MetaCyc_GI6B_1053_MONOMER, MetaCyc_GI6B_821_MONOMER